Path2Models BMID000000140949: Benzoxazinoid biosynthesis
Organism: Anaerolinea thermophila (strain DSM 14523 / JCM 11388 / NBRC 100420 / UNI-1)
1 reaction and 4 genes.
The model assigns no subsystems; reactions are grouped by the KEGG pathway of their KEGG reaction, so a group may be only a fragment of its pathway. Arrows are two-way because the pipeline did not curate directions.

reaction | equation | compartment | EC | gene rule | PMID
MNXR5141_i: (1S,2R)-1-C-(indol-3-yl)glycerol 3-phosphate D-glyceraldehyde-3-phosphate-lyase | indole + D-glyceraldehyde 3-phosphate ⇌ (1S,2R)-1-C-(indol-3-yl)glycerol 3-phosphate(2-) | intracellular | 4.1.2.8, 4.2.1.20 | ANT_05890 or MetaCyc_GH0F_85_MONOMER or MetaCyc_GH0F_600_MONOMER or MetaCyc_GH0F_601_MONOMER | -